One subsystem of Result_M_acetivorans_iMB745 (ankueken/SCC), a genome-scale metabolic model of Methanosarcina acetivorans C2A: 62 reactions and 85 genes.
The model file names no subsystems; reactions are grouped by the subsystem or pathway that their identifiers have in BiGG, VMH, KEGG or MetaCyc, so a group may be only a fragment of its pathway.

1. 4-Aminobenzoate transport via symport
   4-Aminobenzoate [extracellular space] + H+ [extracellular space] <=> 4-Aminobenzoate [cytosol] + H+ [cytosol]

2. ACTNt2r
   actn-R [extracellular space] + H+ [extracellular space] <=> actn-R [cytosol] + H+ [cytosol]

3. ACt3r
   Acetate [extracellular space] + Bicarbonate [cytosol] <=> Acetate [cytosol] + Bicarbonate [extracellular space]
   Genes: MA_RS20910 [MA4008]

4. ALACt2r
   alac-S [extracellular space] + H+ [extracellular space] <=> alac-S [cytosol] + H+ [cytosol]

5. H+-exporting ATPase, EC 3.6.3.6
   ATP [cytosol] + H2O [cytosol] + H+ [cytosol] => ADP [cytosol] + 2 H+ [extracellular space] + Phosphate [cytosol]
   Genes: MA_RS08700 [MA1678] or MA_RS14860 [MA2833]

6. BMt
   biomass_met [cytosol] => biomass_met [extracellular space]

7. CBIabc, EC 3.6.3.33
   ATP [cytosol] + Cobinamide [extracellular space] + H2O [cytosol] => ADP [cytosol] + Cobinamide [cytosol] + H+ [cytosol] + Phosphate [cytosol]
   Genes: MA_RS24025 [MA4604] and MA_RS24030 [MA4605] and MA_RS24035 [MA4606]

8. CBL1HBIabc
   ATP [cytosol] + Cob(I)alamin-HBI [extracellular space] + H2O [cytosol] => ADP [cytosol] + Cob(I)alamin-HBI [cytosol] + H+ [cytosol] + Phosphate [cytosol]
   Genes: MA_RS24025 [MA4604] and MA_RS24030 [MA4605] and MA_RS24035 [MA4606]

9. Cadmium transport out via ABC system, EC 3.6.3.3, 3.6.3.46
   ATP [cytosol] + Cadmium [cytosol] + H2O [cytosol] => ADP [cytosol] + Cadmium [extracellular space] + H+ [cytosol] + Phosphate [cytosol]
   Genes: MA_RS02885 [MA0549] or MA_RS17565 [MA3366] or MA_RS18930 [MA3632]

10. Cadminum transport out via antiport
   Cadmium [cytosol] + H+ [extracellular space] + Potassium [extracellular space] <=> Cadmium [extracellular space] + H+ [cytosol] + Potassium [cytosol]
   Genes: MA_RS05825 [MA1117]

11. Zinc transport out via antiport
   H+ [extracellular space] + Potassium [extracellular space] + Zinc [cytosol] <=> H+ [cytosol] + Potassium [cytosol] + Zinc [extracellular space]
   Genes: MA_RS05825 [MA1117]

12. Zinc transport via ABC system, EC 3.6.3.5
   ATP [cytosol] + H2O [cytosol] + Zinc [extracellular space] => ADP [cytosol] + H+ [cytosol] + Phosphate [cytosol] + Zinc [cytosol]
   Genes: MA_RS00115 [MA0023] and MA_RS00120 [MA0024] and MA_RS00125 [MA0025]

13. Znabc2
   ATP [cytosol] + H2O [cytosol] + Zinc [cytosol] => ADP [cytosol] + H+ [cytosol] + Phosphate [cytosol] + Zinc [extracellular space]
   Genes: MA_RS02885 [MA0549] or MA_RS17565 [MA3366] or MA_RS18930 [MA3632]

14. Methanethiol diffusion
   Methanethiol CH4S [extracellular space] <=> Methanethiol [cytosol]

15. CH4t
   Methane [cytosol] <=> Methane [extracellular space]

16. Cobalt (Co+2) transport via diffusion (extracellular to cytoplasm)
   Co2+ [cytosol] <=> Co2+ [extracellular space]
   Genes: corA [MA1721]

17. Major Facilitator(MFS) TCDB:2.A.1.14.6
   Chloride [extracellular space] <=> Chloride [cytosol]
   Genes: MA_RS18820 [MA3609]

18. DMAt
   Dimethylamine [extracellular space] + H+ [extracellular space] <=> Dimethylamine [cytosol] + H+ [cytosol]
   Genes: MA_RS00750 [MA0143]

19. DMSt
   Dimethyl sulfide [extracellular space] <=> Dimethyl sulfide [cytosol]

20. Ethanolamine transport inout via proton symport
   Ethanolamine [extracellular space] + H+ [extracellular space] <=> Ethanolamine [cytosol] + H+ [cytosol]
   Genes: MA_RS00750 [MA0143]

21. Iron (II) transport via ABC system
   ATP [cytosol] + Fe2+ [extracellular space] + H2O [cytosol] => ADP [cytosol] + Fe2+ [cytosol] + H+ [cytosol] + Phosphate [cytosol]
   Genes: feoB [MA3477] and (MA_RS18180 [MA3478] or MA_RS18185 [MA3479])

22. Iron (III) transport via ABC system, EC 3.6.3.30
   ATP [cytosol] + Iron (Fe3+) [extracellular space] + H2O [cytosol] => ADP [cytosol] + Iron (Fe3+) [cytosol] + H+ [cytosol] + Phosphate [cytosol]
   Genes: (MA_RS06395 [MA1230] or MA_RS06400 [MA1231] or MA_RS06405 [MA1232] or MA_RS17525 [MA3357]) and (MA_RS06410 [MA1233] or MA_RS17530 [MA3358]) and (MA_RS06415 [MA1234] or MA_RS17535 [MA3359])

23. Iron  III  dicitrate transport via ABC system
   ATP [cytosol] + 2 Citrate [extracellular space] + Iron (Fe3+) [extracellular space] + H2O [cytosol] => ADP [cytosol] + 2 Citrate [cytosol] + Iron (Fe3+) [cytosol] + H+ [cytosol] + Phosphate [cytosol]
   Genes: (MA_RS04940 [MA0950] and MA_RS04945 [MA0951] and MA_RS04950 [MA0952]) or (MA_RS11155 [MA2148] and MA_RS11160 [MA2149] and MA_RS11165 [MA2150])

24. Folate transport via proton simport
   Folate [extracellular space] + H+ [extracellular space] <=> Folate [cytosol] + H+ [cytosol]

25. D-gluconate transport via proton symport, reversible
   D-Gluconate [extracellular space] + H+ [extracellular space] <=> D-Gluconate [cytosol] + H+ [cytosol]
   Genes: MA_RS00105 [MA0021]

26. L glutamate transport via proton symport  reversible
   glu-L [extracellular space] + H+ [extracellular space] => glu-L [cytosol] + H+ [cytosol]
   Genes: MA_RS15520 [MA2961]

27. Na+/glutamate symport
   glu-L [extracellular space] + Sodium [extracellular space] => glu-L [cytosol] + Sodium [cytosol]
   Genes: MA_RS15520 [MA2961]

28. Glycine betaine transport via ABC system
   ATP [cytosol] + Glycine betaine [extracellular space] + H2O [cytosol] => ADP [cytosol] + Glycine betaine [cytosol] + H+ [cytosol] + Phosphate [cytosol]
   Genes: MA_RS11140 [MA2145] and MA_RS11145 [MA2146] and MA_RS11150 [MA2147]

29. Hydrogen transport
   Hydrogen [cytosol] <=> Hydrogen [extracellular space]

30. Ydroxyphenylacetate transport in via proton symporter
   4-Hydroxyphenylacetate [extracellular space] + H+ [extracellular space] <=> 4-Hydroxyphenylacetate [cytosol] + H+ [cytosol]

31. L isoleucine reversible transport via proton symport
   H+ [extracellular space] + ile-L [extracellular space] <=> H+ [cytosol] + ile-L [cytosol]
   Genes: MA_RS17940 [MA3437] and MA_RS17945 [MA3438]

32. IND3ACt2r
   H+ [cytosol] + Indole 3 acetate [cytosol] <=> H+ [extracellular space] + Indole 3 acetate C10H8NO2 [extracellular space]

33. L leucine reversible transport via proton symport
   H+ [extracellular space] + leu-L [extracellular space] <=> H+ [cytosol] + leu-L [cytosol]
   Genes: MA_RS17940 [MA3437] and MA_RS17945 [MA3438]

34. L lysine transport out via proton antiport reversible
   H+ [extracellular space] + lys-L [cytosol] <=> H+ [cytosol] + lys-L [extracellular space]
   Genes: MA_RS10945 [MA2108]

35. MMAt
   H+ [extracellular space] + Methylamine [extracellular space] <=> H+ [cytosol] + Methylamine [cytosol]
   Genes: MA_RS00750 [MA0143]

36. Manganese transport via ABC system, EC 3.6.3.35
   ATP [cytosol] + H2O [cytosol] + Manganese [extracellular space] => ADP [cytosol] + H+ [cytosol] + Manganese [cytosol] + Phosphate [cytosol]
   Genes: MA_RS00115 [MA0023] and MA_RS00120 [MA0024] and MA_RS00125 [MA0025]

37. Molybdate transport via ABC system, EC 3.6.3.29
   ATP [cytosol] + H2O [cytosol] + Molybdate [extracellular space] => ADP [cytosol] + H+ [cytosol] + Molybdate [cytosol] + Phosphate [cytosol]
   Genes: (wtpA [MA0280] and MA_RS01495 [MA0281] and MA_RS01500 [MA0282]) or (MA_RS01715 [MA0323] and MA_RS01720 [MA0324] and modA [MA0325]) or (MA_RS06420 [MA1235] and modB [MA1236] and modA [MA1237]) or (modA [MA2280] and modB [MA2281] and MA_RS11835 [MA2282])

38. N2tr
   Nitrogen [extracellular space] <=> Nitrogen [cytosol]

39. NaKt 1, EC 3.6.3.9
   ATP [cytosol] + H2O [cytosol] + Potassium [extracellular space] + Sodium [cytosol] => ADP [cytosol] + H+ [cytosol] + Potassium [cytosol] + Sodium [extracellular space] + Phosphate [cytosol]
   Genes: MA_RS22895 [MA4378]

40. Naabc
   ATP [cytosol] + H2O [cytosol] + Sodium [cytosol] => ADP [cytosol] + H+ [cytosol] + Sodium [extracellular space] + Phosphate [cytosol]
   Genes: MA_RS12635 [MA2433] and MA_RS12640 [MA2434] and MA_RS12645 [MA2435] and MA_RS12650 [MA2436] and MA_RS12655 [MA2437] and MA_RS12660 [MA2438] and MA_RS12665 [MA2439] and MA_RS12670 [MA2440] and atpD [MA2441]

41. PACt2r
   H+ [extracellular space] + Phenylacetic acid [extracellular space] <=> H+ [cytosol] + Phenylacetic acid [cytosol]

42. Phosphate transport via ABC system, EC 3.6.3.27
   ATP [cytosol] + H2O [cytosol] + Phosphate [extracellular space] => ADP [cytosol] + H+ [cytosol] + 2 Phosphate [cytosol]
   Genes: (MA_RS04620 [MA0887] and pstC [MA0888] and pstA [MA0889] and pstB [MA0890]) or (MA_RS16185 [MA3093] and pstC [MA3094] and pstA [MA3095])

43. PPA 1, EC 3.6.1.1
   H2O [cytosol] + Diphosphate [cytosol] => H+ [extracellular space] + 2 Phosphate [cytosol]
   Genes: MA_RS20235 [MA3880]

44. PPA 3
   H2O [cytosol] + Sodium [cytosol] + Diphosphate [cytosol] => H+ [cytosol] + Sodium [extracellular space] + 2 Phosphate [cytosol]
   Genes: MA_RS20230 [MA3879]

45. L-proline transport via ABC system
   ATP [cytosol] + H2O [cytosol] + pro-L [extracellular space] => ADP [cytosol] + H+ [cytosol] + Phosphate [cytosol] + pro-L [cytosol]
   Genes: MA_RS11140 [MA2145] and MA_RS11145 [MA2146] and MA_RS11150 [MA2147]

46. Riboflavin transport in via proton symport
   H+ [extracellular space] + Riboflavin C17H20N4O6 [extracellular space] <=> H+ [cytosol] + Riboflavin [cytosol]

47. RNF
   2 Ferredoxin (reduced) 2[4Fe-4S] [cytosol] + 2 H+ [cytosol] + Methanophenazine (oxidized) [cytosol] + 3 Sodium [cytosol] => 2 Ferredoxin (oxidized) 2[4Fe-4S] [cytosol] + Methanophenazine (reduced) [cytosol] + 3 Sodium [extracellular space]
   Genes: mmcA [MA0658] and rnfC [MA0659] and rnfD [MA0660] and rnfG [MA0661] and rnfE [MA0662] and rnfA [MA0663] and MA_RS03490 [MA0664] and MA_RS03495 [MA0665]

48. Sulfate transport in via proton symport
   H+ [extracellular space] + Sulfate [extracellular space] <=> H+ [cytosol] + Sulfate [cytosol]
   Genes: MA_RS10410 [MA1999]

49. Sulfate transport via ABC system, EC 3.6.3.25
   ATP [cytosol] + H2O [cytosol] + Sulfate [extracellular space] => ADP [cytosol] + H+ [cytosol] + Phosphate [cytosol] + Sulfate [cytosol]
   Genes: (wtpA [MA0280] and MA_RS01495 [MA0281] and MA_RS01500 [MA0282]) or (MA_RS01715 [MA0323] and MA_RS01720 [MA0324] and modA [MA0325]) or (MA_RS06420 [MA1235] and modB [MA1236] and modA [MA1237]) or (modA [MA2280] and modB [MA2281] and MA_RS11835 [MA2282])

50. Thiamine transport via ABC system
   ATP [cytosol] + H2O [cytosol] + Thiamin [extracellular space] => ADP [cytosol] + H+ [cytosol] + Phosphate [cytosol] + Thiamin [cytosol]

51. TMAt2
   H+ [extracellular space] + Trimethylamine [extracellular space] <=> H+ [cytosol] + Trimethylamine [cytosol]
   Genes: MA_RS02780 [MA0530]

52. L tryptophan reversible transport via proton symport
   H+ [cytosol] + trp-L [cytosol] <=> H+ [extracellular space] + trp-L [extracellular space]
   Genes: MA_RS07355 [MA1417]

53. UNK CBL1DEGt
   Unknown degradation product of cbl1 for adocbl-HBI synthesis [extracellular space] <=> Unknown degradation product of cbl1 for adocbl-HBI synthesis [cytosol]

54. UNK RBFDEGt
   Unknown riboflavin degradation product [extracellular space] <=> Unknown riboflavin degradation product [cytosol]

55. L valine reversible transport via proton symport
   H+ [extracellular space] + val-L [extracellular space] <=> H+ [cytosol] + val-L [cytosol]
   Genes: MA_RS17940 [MA3437] and MA_RS17945 [MA3438]

56. WO4abc
   ATP [cytosol] + H2O [cytosol] + wo4 [extracellular space] => ADP [cytosol] + H+ [cytosol] + Phosphate [cytosol] + wo4 [cytosol]
   Genes: wtpA [MA0280] and MA_RS01495 [MA0281] and MA_RS01500 [MA0282]

57. Copper transport via ABC system, EC 3.6.3.4
   ATP [cytosol] + Copper [extracellular space] + H2O [cytosol] => ADP [cytosol] + Copper [cytosol] + H+ [cytosol] + Phosphate [cytosol]
   Genes: MA_RS06960 [MA1342]

58. Copper export via ATPase, EC 3.6.3, 3.6.3.4
   ATP [cytosol] + Copper [cytosol] + H2O [cytosol] => ADP [cytosol] + Copper [extracellular space] + H+ [cytosol] + Phosphate [cytosol]
   Genes: MA_RS00900 [MA0166] or MA_RS06960 [MA1342]

59. Magnesium transport via ABC system, EC 3.6.3.2
   ATP [cytosol] + H2O [cytosol] + Magnesium [extracellular space] => ADP [cytosol] + H+ [cytosol] + Magnesium [cytosol] + Phosphate [cytosol]
   Genes: corA [MA1721]

60. Magnesium transport in/out via permease (no H+)
   Magnesium [cytosol] <=> Magnesium [extracellular space]
   Genes: corA [MA1721]

61. Nickel transport via ABC system, EC 3.6.3.24
   ATP [cytosol] + H2O [cytosol] + Nickel [extracellular space] => ADP [cytosol] + H+ [cytosol] + Nickel [cytosol] + Phosphate [cytosol]
   Genes: MA_RS18045 [MA3455] and (MA_RS18050 [MA3456] or nikD [MA3457]) and (nikC [MA3458] or nikB [MA4673])

62. Nickel transport in/out via permease(noH+)
   Nickel [cytosol] <=> Nickel [extracellular space]
   Genes: corA [MA1721]

Subsystem: Transport